A KEGG organism pathway
Organism: Paenibacillus sp. YPG26 (Prokaryotes > Bacteria > Bacilli > Paenibacillus)
The steps and any description are KEGG's general ones. This genome's genes are matched to them by orthology.
Only part of this genome's gene assignments is listed here.

## Genes
  flgB (LDO05_12230): flagellar basal-body rod protein FlgB [K02387]
  flgC (LDO05_12225): flagellar basal-body rod protein FlgC [K02388]
  flgK (LDO05_16575): flagellar hook-associated protein 1 [K02396]
  flgM (LDO05_16585): negative regulator of flagellin synthesis FlgM [K02398]
  flhA (LDO05_12115): flagellar biosynthesis protein FlhA [K02400]
  flhB (LDO05_12120): flagellar biosynthesis protein FlhB [K02401]
  hag (LDO05_16545): flagellin [K02406]
  hag (LDO05_16550): flagellin [K02406]
  fliD (LDO05_16510): flagellar hook-associated protein 2 [K02407]
  fliE (LDO05_12220): flagellar hook-basal body complex protein FliE [K02408]
  fliF (LDO05_12215): flagellar M-ring protein FliF [K02409]
  fliG (LDO05_12210): flagellar motor switch protein FliG [K02410]
  fliH (LDO05_12205): flagellar assembly protein FliH [K02411]
  fliI (LDO05_12200): flagellum-specific ATP synthase [K02412; EC 7.4.2.8]
  LDO05_12160: flagellar basal body-associated FliL family protein [K02415]
  fliM (LDO05_12155): flagellar motor switch protein FliM [K02416]
  fliP (LDO05_12135): flagellar biosynthesis protein FliP [K02419]
  fliQ (LDO05_12130): flagellar biosynthesis protein FliQ [K02420]
  fliR (LDO05_12125): flagellar biosynthesis protein FliR [K02421]
  fliS (LDO05_16505): flagellar secretion chaperone FliS [K02422]
  rpoD (LDO05_06735): RNA polymerase primary sigma factor [K03086]
  rpoD (LDO05_11020): RNA polymerase primary sigma factor [K03086]

The pathway described above: Flagellar assembly - Paenibacillus sp. YPG26
KEGG pathway payg02040
Class: Cellular Processes > Cell motility
